# Fatty acid metabolism - Wolbachia endosymbiont of Anopheles demeilloni
KEGG pathway wep01212
Organism: Wolbachia endosymbiont of Anopheles demeilloni (Prokaryotes > Bacteria > Alphaproteobacteria > Wolbachia)
Derived from the reference map by orthology, which does not show that the pathway is active here.
Class: Pathway map

Fatty acid biosynthesis, elongation (module M00083, complete in this genome):
(1) Acetyl-[acyl-carrier protein] + Malonyl-[acyl-carrier protein] => Acetoacetyl-[acp]. Acetyl-[acyl-carrier protein] + Malonyl-[acyl-carrier protein] <=> Acetoacetyl-[acp] + CO2 + Acyl-carrier protein (R04355, EC 2.3.1.179). Catalysed by 3-oxoacyl-[acyl-carrier-protein] synthase II: fabF (JSQ73_003935).
(2) Acetoacetyl-[acp] => (3R)-3-Hydroxybutanoyl-[acyl-carrier protein]. (3R)-3-Hydroxybutanoyl-[acyl-carrier protein] + NADP+ <=> Acetoacetyl-[acp] + NADPH + H+ (R04533, EC 1.1.1.100). Catalysed by 3-oxoacyl-[acyl-carrier protein] reductase: fabG (JSQ73_001815).
(3) (3R)-3-Hydroxybutanoyl-[acyl-carrier protein] => But-2-enoyl-[acyl-carrier protein]. (3R)-3-Hydroxybutanoyl-[acyl-carrier protein] <=> But-2-enoyl-[acyl-carrier protein] + H2O (R04428, EC 4.2.1.59). Catalysed by 3-hydroxyacyl-[acyl-carrier-protein] dehydratase: fabZ (JSQ73_004880).
(4) But-2-enoyl-[acyl-carrier protein] => Butyryl-[acp]. Butyryl-[acp] + NAD+ <=> But-2-enoyl-[acyl-carrier protein] + NADH + H+ (R04429, EC 1.3.1.9). Catalysed by enoyl-[acyl-carrier protein] reductase I: JSQ73_000300; enoyl-[acyl-carrier protein] reductase II: JSQ73_003420. Alternatively: Butyryl-[acp] + NADP+ <=> But-2-enoyl-[acyl-carrier protein] + NADPH + H+ (R04430, EC 1.3.1.10). Catalysed by enoyl-[acyl-carrier protein] reductase I: JSQ73_000300.
(5) Butyryl-[acp] + Malonyl-[acyl-carrier protein] => 3-Oxohexanoyl-[acp]. Butyryl-[acp] + Malonyl-[acyl-carrier protein] <=> 3-Oxohexanoyl-[acp] + CO2 + Acyl-carrier protein (R04952, EC 2.3.1.179). Catalysed by 3-oxoacyl-[acyl-carrier-protein] synthase II: fabF.
(6) 3-Oxohexanoyl-[acp] => (3R)-3-Hydroxyhexanoyl-[acyl-carrier protein]. (3R)-3-Hydroxyhexanoyl-[acyl-carrier protein] + NADP+ <=> 3-Oxohexanoyl-[acp] + NADPH + H+ (R04953, EC 1.1.1.100). Catalysed by 3-oxoacyl-[acyl-carrier protein] reductase: fabG.
(7) (3R)-3-Hydroxyhexanoyl-[acyl-carrier protein] => trans-Hex-2-enoyl-[acp]. (3R)-3-Hydroxyhexanoyl-[acyl-carrier protein] <=> trans-Hex-2-enoyl-[acp] + H2O (R04954, EC 4.2.1.59). Catalysed by 3-hydroxyacyl-[acyl-carrier-protein] dehydratase: fabZ.
(8) trans-Hex-2-enoyl-[acp] => Hexanoyl-[acp]. Hexanoyl-[acp] + NAD+ <=> trans-Hex-2-enoyl-[acp] + NADH + H+ (R04955, EC 1.3.1.9). Catalysed by enoyl-[acyl-carrier protein] reductase I: JSQ73_000300; enoyl-[acyl-carrier protein] reductase II: JSQ73_003420. Alternatively: Hexanoyl-[acp] + NADP+ <=> trans-Hex-2-enoyl-[acp] + NADPH + H+ (R04956, EC 1.3.1.10). Catalysed by enoyl-[acyl-carrier protein] reductase I: JSQ73_000300.
(9) Hexanoyl-[acp] + Malonyl-[acyl-carrier protein] => 3-Oxooctanoyl-[acp]. Hexanoyl-[acp] + Malonyl-[acyl-carrier protein] <=> 3-Oxooctanoyl-[acp] + CO2 + Acyl-carrier protein (R04957, EC 2.3.1.179). Catalysed by 3-oxoacyl-[acyl-carrier-protein] synthase II: fabF.
(10) 3-Oxooctanoyl-[acp] => (3R)-3-Hydroxyoctanoyl-[acyl-carrier protein]. (3R)-3-Hydroxyoctanoyl-[acyl-carrier protein] + NADP+ <=> 3-Oxooctanoyl-[acp] + NADPH + H+ (R04536, EC 1.1.1.100). Catalysed by 3-oxoacyl-[acyl-carrier protein] reductase: fabG.
(11) (3R)-3-Hydroxyoctanoyl-[acyl-carrier protein] => trans-Oct-2-enoyl-[acp]. (3R)-3-Hydroxyoctanoyl-[acyl-carrier protein] <=> trans-Oct-2-enoyl-[acp] + H2O (R04537, EC 4.2.1.59). Catalysed by 3-hydroxyacyl-[acyl-carrier-protein] dehydratase: fabZ.
(12) trans-Oct-2-enoyl-[acp] => Octanoyl-[acp]. Octanoyl-[acp] + NAD+ <=> trans-Oct-2-enoyl-[acp] + NADH + H+ (R04958, EC 1.3.1.9). Catalysed by enoyl-[acyl-carrier protein] reductase I: JSQ73_000300; enoyl-[acyl-carrier protein] reductase II: JSQ73_003420. Alternatively: Octanoyl-[acp] + NADP+ <=> trans-Oct-2-enoyl-[acp] + NADPH + H+ (R04959, EC 1.3.1.10). Catalysed by enoyl-[acyl-carrier protein] reductase I: JSQ73_000300.
(13) Octanoyl-[acp] + Malonyl-[acyl-carrier protein] => 3-Oxodecanoyl-[acp]. Octanoyl-[acp] + Malonyl-[acyl-carrier protein] <=> 3-Oxodecanoyl-[acp] + CO2 + Acyl-carrier protein (R04960, EC 2.3.1.179). Catalysed by 3-oxoacyl-[acyl-carrier-protein] synthase II: fabF.
(14) 3-Oxodecanoyl-[acp] => (3R)-3-Hydroxydecanoyl-[acyl-carrier protein]. (3R)-3-Hydroxydecanoyl-[acyl-carrier protein] + NADP+ <=> 3-Oxodecanoyl-[acp] + NADPH (R04534, EC 1.1.1.100). Catalysed by 3-oxoacyl-[acyl-carrier protein] reductase: fabG.
(15) (3R)-3-Hydroxydecanoyl-[acyl-carrier protein] => trans-Dec-2-enoyl-[acp]. (3R)-3-Hydroxydecanoyl-[acyl-carrier protein] <=> trans-Dec-2-enoyl-[acp] + H2O (R04535, EC 4.2.1.59). Catalysed by 3-hydroxyacyl-[acyl-carrier-protein] dehydratase: fabZ.
(16) trans-Dec-2-enoyl-[acp] => Decanoyl-[acp]. Decanoyl-[acp] + NAD+ <=> trans-Dec-2-enoyl-[acp] + NADH + H+ (R04961, EC 1.3.1.9). Catalysed by enoyl-[acyl-carrier protein] reductase I: JSQ73_000300; enoyl-[acyl-carrier protein] reductase II: JSQ73_003420. Alternatively: Decanoyl-[acp] + NADP+ <=> trans-Dec-2-enoyl-[acp] + NADPH + H+ (R04962, EC 1.3.1.10). Catalysed by enoyl-[acyl-carrier protein] reductase I: JSQ73_000300.
(17) Decanoyl-[acp] + Malonyl-[acyl-carrier protein] => 3-Oxododecanoyl-[acp]. Decanoyl-[acp] + Malonyl-[acyl-carrier protein] <=> 3-Oxododecanoyl-[acp] + CO2 + Acyl-carrier protein (R04963, EC 2.3.1.179). Catalysed by 3-oxoacyl-[acyl-carrier-protein] synthase II: fabF.
(18) 3-Oxododecanoyl-[acp] => (3R)-3-Hydroxydodecanoyl-[acyl-carrier protein]. (3R)-3-Hydroxydodecanoyl-[acyl-carrier protein] + NADP+ <=> 3-Oxododecanoyl-[acp] + NADPH + H+ (R04964, EC 1.1.1.100). Catalysed by 3-oxoacyl-[acyl-carrier protein] reductase: fabG.
(19) (3R)-3-Hydroxydodecanoyl-[acyl-carrier protein] => trans-Dodec-2-enoyl-[acp]. (3R)-3-Hydroxydodecanoyl-[acyl-carrier protein] <=> trans-Dodec-2-enoyl-[acp] + H2O (R04965, EC 4.2.1.59). Catalysed by 3-hydroxyacyl-[acyl-carrier-protein] dehydratase: fabZ.
(20) trans-Dodec-2-enoyl-[acp] => Dodecanoyl-[acyl-carrier protein]. Dodecanoyl-[acyl-carrier protein] + NAD+ <=> trans-Dodec-2-enoyl-[acp] + NADH + H+ (R04724, EC 1.3.1.9). Catalysed by enoyl-[acyl-carrier protein] reductase I: JSQ73_000300; enoyl-[acyl-carrier protein] reductase II: JSQ73_003420. Alternatively: Dodecanoyl-[acyl-carrier protein] + NADP+ <=> trans-Dodec-2-enoyl-[acp] + NADPH + H+ (R04725, EC 1.3.1.10). Catalysed by enoyl-[acyl-carrier protein] reductase I: JSQ73_000300.
(21) Dodecanoyl-[acyl-carrier protein] + Malonyl-[acyl-carrier protein] => 3-Oxotetradecanoyl-[acp]. Dodecanoyl-[acyl-carrier protein] + Malonyl-[acyl-carrier protein] <=> 3-Oxotetradecanoyl-[acp] + CO2 + Acyl-carrier protein (R04726, EC 2.3.1.179). Catalysed by 3-oxoacyl-[acyl-carrier-protein] synthase II: fabF.
(22) 3-Oxotetradecanoyl-[acp] => (3R)-3-Hydroxytetradecanoyl-[acyl-carrier protein]. (3R)-3-Hydroxytetradecanoyl-[acyl-carrier protein] + NADP+ <=> 3-Oxotetradecanoyl-[acp] + NADPH + H+ (R04566, EC 1.1.1.100). Catalysed by 3-oxoacyl-[acyl-carrier protein] reductase: fabG.
(23) (3R)-3-Hydroxytetradecanoyl-[acyl-carrier protein] => trans-Tetradec-2-enoyl-[acp]. (3R)-3-Hydroxytetradecanoyl-[acyl-carrier protein] <=> trans-Tetradec-2-enoyl-[acp] + H2O (R04568, EC 4.2.1.59). Catalysed by 3-hydroxyacyl-[acyl-carrier-protein] dehydratase: fabZ.
(24) trans-Tetradec-2-enoyl-[acp] => Tetradecanoyl-[acp]. Tetradecanoyl-[acp] + NAD+ <=> trans-Tetradec-2-enoyl-[acp] + NADH + H+ (R04966, EC 1.3.1.9). Catalysed by enoyl-[acyl-carrier protein] reductase I: JSQ73_000300; enoyl-[acyl-carrier protein] reductase II: JSQ73_003420. Alternatively: Tetradecanoyl-[acp] + NADP+ <=> trans-Tetradec-2-enoyl-[acp] + NADPH + H+ (R04967, EC 1.3.1.10). Catalysed by enoyl-[acyl-carrier protein] reductase I: JSQ73_000300.
(25) Tetradecanoyl-[acp] + Malonyl-[acyl-carrier protein] => 3-Oxohexadecanoyl-[acp]. Tetradecanoyl-[acp] + Malonyl-[acyl-carrier protein] <=> 3-Oxohexadecanoyl-[acp] + CO2 + Acyl-carrier protein (R04968, EC 2.3.1.179). Catalysed by 3-oxoacyl-[acyl-carrier-protein] synthase II: fabF.
(26) 3-Oxohexadecanoyl-[acp] => (3R)-3-Hydroxypalmitoyl-[acyl-carrier protein]. (3R)-3-Hydroxypalmitoyl-[acyl-carrier protein] + NADP+ <=> 3-Oxohexadecanoyl-[acp] + NADPH + H+ (R04543, EC 1.1.1.100). Catalysed by 3-oxoacyl-[acyl-carrier protein] reductase: fabG.
(27) (3R)-3-Hydroxypalmitoyl-[acyl-carrier protein] => trans-Hexadec-2-enoyl-[acp]. (3R)-3-Hydroxypalmitoyl-[acyl-carrier protein] <=> trans-Hexadec-2-enoyl-[acp] + H2O (R04544, EC 4.2.1.59). Catalysed by 3-hydroxyacyl-[acyl-carrier-protein] dehydratase: fabZ.
(28) trans-Hexadec-2-enoyl-[acp] => Hexadecanoyl-[acp]. Hexadecanoyl-[acp] + NAD+ <=> trans-Hexadec-2-enoyl-[acp] + NADH + H+ (R04969, EC 1.3.1.9). Catalysed by enoyl-[acyl-carrier protein] reductase I: JSQ73_000300; enoyl-[acyl-carrier protein] reductase II: JSQ73_003420. Alternatively: Hexadecanoyl-[acp] + NADP+ <=> trans-Hexadec-2-enoyl-[acp] + NADPH + H+ (R04970, EC 1.3.1.10). Catalysed by enoyl-[acyl-carrier protein] reductase I: JSQ73_000300.

Fatty acid biosynthesis, initiation (module M00082, partly present):
(1) Acetyl-CoA => Malonyl-CoA. Reaction R00742. No gene is listed for this step.
(2) Malonyl-CoA => Malonyl-[acyl-carrier protein]. Malonyl-CoA + Acyl-carrier protein <=> CoA + Malonyl-[acyl-carrier protein] (R01626, EC 2.3.1.39). Catalysed by [acyl-carrier-protein] S-malonyltransferase: fabD (JSQ73_002370).
(3) From the substrate of step 1: Acetyl-CoA => Acetyl-[acyl-carrier protein]. Reaction R01624. No gene is listed for this step.
(4) Acetyl-[acyl-carrier protein] + Malonyl-[acyl-carrier protein] => Acetoacetyl-[acp]. Reaction R04355 (fabF), as in step 1 of module M00083.
Alternative to steps 3-4: Acetyl-CoA + Malonyl-[acyl-carrier protein] => Acetoacetyl-[acp]. Acetyl-CoA + Malonyl-[acyl-carrier protein] <=> Acetoacetyl-[acp] + CoA + CO2 (R10707, EC 2.3.1.180). Catalysed by 3-oxoacyl-[acyl-carrier-protein] synthase III: JSQ73_004835.

Further reactions:
Hexadecanoyl-[acp] => 3-Oxostearoyl-[acp]. Hexadecanoyl-[acp] + Malonyl-[acyl-carrier protein] <=> 3-Oxostearoyl-[acp] + Acyl-carrier protein + CO2 (R07762, EC 2.3.1.179). Catalysed by 3-oxoacyl-[acyl-carrier-protein] synthase II: fabF.
3-Oxostearoyl-[acp] => (3R)-3-Hydroxyoctadecanoyl-[acyl-carrier protein]. 3-Oxostearoyl-[acp] + NADPH + H+ <=> (3R)-3-Hydroxyoctadecanoyl-[acyl-carrier protein] + NADP+ (R07763, EC 1.1.1.100). Catalysed by 3-oxoacyl-[acyl-carrier protein] reductase: fabG.
(3R)-3-Hydroxyoctadecanoyl-[acyl-carrier protein] => (2E)-Octadecenoyl-[acp]. (3R)-3-Hydroxyoctadecanoyl-[acyl-carrier protein] <=> (2E)-Octadecenoyl-[acp] + H2O (R07764, EC 2.3.1.-, 4.2.1.-). Catalysed by 3-hydroxyacyl-[acyl-carrier-protein] dehydratase: fabZ.
(2E)-Octadecenoyl-[acp] => Octadecanoyl-[acyl-carrier protein]. (2E)-Octadecenoyl-[acp] + NADH + H+ <=> Octadecanoyl-[acyl-carrier protein] + NAD+ (R07765, EC 1.3.1.9). Catalysed by enoyl-[acyl-carrier protein] reductase I: JSQ73_000300; enoyl-[acyl-carrier protein] reductase II: JSQ73_003420.

Modules complete in this genome:
Fatty acid biosynthesis, elongation (M00083)
